GCA_006742065.1 (dienerlab/2026_strain_course): L-isoleucine degradation I
Organism: an organism or community that the file does not name
31 reactions and 6 genes.

1. Succinyl-CoA:acetyl-CoA C-acyltransferase (rxn00598_c0), EC 2.3.1.16, 2.3.1.9
   CoA + 3-Oxoadipyl-CoA → Acetyl-CoA + Succinyl-CoA  (cytosol)
   Genes: AP019716_1_414

2. acetyl-CoA:propanoyl-CoA 2-C-acetyltransferase (rxn00676_c0), EC 2.3.1.16, 2.3.1.9
   Acetyl-CoA + Propionyl-CoA ⇌ CoA + 2-Methylacetoacetyl-CoA  (cytosol)
   Genes: AP019716_1_414

3. butanoyl-CoA:acetyl-CoA C-butanoyltransferase (rxn00874_c0), EC 2.3.1.16, 2.3.1.9
   Acetyl-CoA + Butyryl-CoA ⇌ CoA + 3-Oxohexanoyl-CoA  (cytosol)
   Genes: AP019716_1_414

4. Octanoyl-CoA:acetyl-CoA C-acyltransferase (rxn02680_c0), EC 2.3.1.16, 2.3.1.9
   Acetyl-CoA + Octanoyl-CoA ⇌ CoA + 3-Oxodecanoyl-CoA  (cytosol)
   Genes: AP019716_1_414

5. myristoyl-CoA:acetylCoA C-myristoyltransferase (rxn02804_c0), EC 2.3.1.16, 2.3.1.9
   Acetyl-CoA + Myristoyl-CoA ⇌ CoA + 3-Oxopalmitoyl-CoA  (cytosol)
   Genes: AP019716_1_414

6. Decanoyl-CoA:acetyl-CoA C-acyltransferase (rxn03243_c0), EC 2.3.1.16, 2.3.1.9
   Acetyl-CoA + Decanoyl-CoA ⇌ CoA + 3-Oxododecanoyl-CoA  (cytosol)
   Genes: AP019716_1_414

7. Hexanoyl-CoA:acetyl-CoA C-acyltransferase (rxn03248_c0), EC 2.3.1.16, 2.3.1.9
   Acetyl-CoA + Hexanoyl-CoA ⇌ CoA + 3-Oxooctanoyl-CoA  (cytosol)
   Genes: AP019716_1_414

8. rxn03796 (rxn03796_c0), EC 2.3.1.16, 2.3.1.9
   CoA + Benzoyl acetyl-CoA ⇌ H+ + Acetyl-CoA + Benzoyl-CoA  (cytosol)
   Genes: AP019716_1_414

9. Acyl-CoA:acetyl-CoA C-acyltransferase (rxn05831_c0), EC 2.3.1.16, 2.3.1.9
   Acetyl-CoA + Acyl-CoA ⇌ CoA + 3-Oxoacyl-CoA  (cytosol)
   Genes: AP019716_1_414

10. Lauroyl-CoA:acetyl-CoA C-acyltransferase (rxn06510_c0), EC 2.3.1.16, 2.3.1.9
   Acetyl-CoA + Lauroyl-CoA ⇌ CoA + 3-Oxotetradecanoyl-CoA  (cytosol)
   Genes: AP019716_1_414

11. rxn07681 (rxn07681_c0), EC 2.3.1.16, 2.3.1.9
   Acetyl-CoA + OPC6-CoA ⇌ CoA + 3-Oxo-OPC8-CoA  (cytosol)
   Genes: AP019716_1_414

12. rxn07685 (rxn07685_c0), EC 2.3.1.16, 2.3.1.9
   Acetyl-CoA + OPC4-CoA ⇌ CoA + 3-Oxo-OPC6-CoA  (cytosol)
   Genes: AP019716_1_414

13. rxn07689 (rxn07689_c0), EC 2.3.1.16, 2.3.1.9
   Acetyl-CoA + (+)-7-Isojasmonic acid CoA ⇌ CoA + 3-Oxo-OPC4-CoA  (cytosol)
   Genes: AP019716_1_414

14. rxn07727 (rxn07727_c0), EC 2.3.1.16, 2.3.1.9
   Acetyl-CoA + (4Z,7Z,10Z,13Z,16Z,19Z)-Docosahexaenoyl-CoA ⇌ CoA + (6Z,9Z,12Z,15Z,18Z,21Z)-3-Oxotetracosahexa-6,9,12,15,18,21-enoyl-CoA  (cytosol)
   Genes: AP019716_1_414

15. rxn07743 (rxn07743_c0), EC 2.3.1.16, 2.3.1.9
   Acetyl-CoA + (4Z,7Z,10Z,13Z,16Z)-Docosapentaenoyl-CoA ⇌ CoA + (6Z,9Z,12Z,15Z,18Z)-3-Oxotetracosapenta-6,9,12,15,18-enoyl-CoA  (cytosol)
   Genes: AP019716_1_414

16. 7-methyl-3-oxo-6-octenoyl-CoA:acetyl-CoA C-acyltransferase (rxn07880_c0), EC 2.3.1.16, 2.3.1.9
   CoA + 7-Methyl-3-oxo-6-octenoyl-CoA ⇌ Acetyl-CoA + 5-Methylhex-4-enoyl-CoA  (cytosol)
   Genes: AP019716_1_414

17. 3-methylcrotonyl-CoA:acetyl-CoA C-acyltransferase (rxn07884_c0), EC 2.3.1.16, 2.3.1.9
   CoA + 5-Methyl-3-oxo-4-hexenoyl-CoA ⇌ H+ + Acetyl-CoA + Dimethylacryloyl-CoA  (cytosol)
   Genes: AP019716_1_414

18. L-Leucine:2-oxoglutarate aminotransferase (rxn00806_c0), EC 2.6.1.42
   2-Oxoglutarate + L-Leucine ⇌ L-Glutamate + 4MOP  (cytosol)
   Genes: AP019716_1_2564

19. L-Valine:2-oxoglutarate aminotransferase (rxn00903_c0), EC 2.6.1.42
   2-Oxoglutarate + L-Valine ⇌ L-Glutamate + 3-Methyl-2-oxobutanoate  (cytosol)
   Genes: AP019716_1_2564

20. L-Isoleucine:2-oxoglutarate aminotransferase (rxn01575_c0), EC 2.6.1.42
   2-Oxoglutarate + L-Isoleucine ⇌ L-Glutamate + 3MOP  (cytosol)
   Genes: AP019716_1_2564

21. (S)-3-methyl-2-oxopentanoate:NAD+ 2-oxidoreductase (CoA-methylbutanoylating) (rxn02269_c0), EC 1.2.1.25
   NAD + CoA + 3MOP → CO2 + NADH + 2-Methylbutyryl-CoA  (cytosol)
   Genes: AP019716_1_1462

22. Branched-chain acyl-CoA dehydrogenase (rxn02270_c0), EC 1.3.8.5
   H+ + FAD + 2-Methylbutyryl-CoA ⇌ FADH2 + Tiglyl-CoA  (cytosol)
   Genes: AP019716_1_2097 or AP019716_1_318

23. 2-methyl-branched-chain-acyl-CoA:NAD+ 2-oxidoreductase (rxn02267_c0), EC 1.3.8.5
   H+ + NADH + Tiglyl-CoA → NAD + 2-Methylbutyryl-CoA  (cytosol)
   Genes: AP019716_1_2097 or AP019716_1_318

24. (2S,3S)-3-Hydroxy-2-methylbutanoyl-CoA hydro-liase (rxn02934_c0), EC 4.2.1.150
   2-methyl-3-hydroxy-butyryl-CoA ⇌ H2O + Tiglyl-CoA  (cytosol)
   Genes: AP019716_1_317

25. 3-methyl-2-oxobutanoate:NAD+ oxidoreductase (CoA-mehtylpropanoylating) (rxn00899_c0), EC 1.2.1.25
   NAD + CoA + 3-Methyl-2-oxobutanoate → CO2 + NADH + Isobutyryl-CoA  (cytosol)
   Genes: AP019716_1_1462

26. 4-methyl-2-oxopentanoate:NAD+ oxidoreductase (CoA-mehtylpropanoylating) (rxn01207_c0), EC 1.2.1.25
   NAD + CoA + 4MOP → CO2 + NADH + Isovaleryl-CoA  (cytosol)
   Genes: AP019716_1_1462

27. (S)-3-Hydroxybutanoyl-CoA hydro-lyase (rxn02167_c0), EC 4.2.1.55
   (S)-3-Hydroxybutyryl-CoA ⇌ H2O + Crotonyl-CoA  (cytosol)
   Genes: AP019716_1_317

28. (3R)-3-Hydroxybutanoyl-CoA hydro-lyase (rxn02168_c0), EC 4.2.1.55
   (R)-3-Hydroxybutanoyl-CoA ⇌ H2O + Crotonyl-CoA  (cytosol)
   Genes: AP019716_1_317

29. rxn03874 (rxn03874_c0), EC 4.2.1.55
   H2O + H+ + Crotonyl-CoA ⇌ 3-Hydroxybutanoyl-CoA  (cytosol)
   Genes: AP019716_1_317

30. acetyl-CoA C-acyltransferase, putative / 3-ketoacyl-CoA thiolase, putative (rxn03288_c0), EC 2.3.1.16, 2.3.1.9
   CoA + 3alpha,7alpha-Dihydroxy-5beta-24-oxocholestanoyl-CoA → Propionyl-CoA + Chenodeoxyglycocholoyl-CoA  (cytosol)
   Genes: AP019716_1_414

31. 3-ketoacyl-CoA thiolase (rxn08767_c0), EC 2.3.1.16, 2.3.1.9
   CoA + 3-Oxostearoyl-CoA → H+ + Acetyl-CoA + Palmitoyl-CoA  (cytosol)
   Genes: AP019716_1_414